filtered-Reactions.tbl (DriesClose/Validation-PaRMMoSaHN): pyruvate fermentation to ethanol II
Organism: an organism or community that the file does not name
18 reactions and 13 genes.

reaction | equation | compartment | EC | gene rule | PMID
pyruvate:thiamin diphosphate acetaldehydetransferase (decarboxylating) | H+ + Pyruvate + TPP => CO2 + 2-Hydroxyethyl-ThPP | cytosol | 2.2.1.6, 4.1.3.18 | EGBHEG_04425 or EGBHEG_05630 or EGBHEG_09930 or EGBHEG_23935 | -
Ethanol:NAD+ oxidoreductase | NAD + Ethanol <=> H+ + NADH + Acetaldehyde | cytosol | 1.1.1.1 | EGBHEG_02120 or EGBHEG_22150 or EGBHEG_23635 | -
Glycerol:NAD+ oxidoreductase | NAD + Glycerol <=> H+ + NADH + D-Glyceraldehyde | cytosol | 1.1.1.1 | EGBHEG_00935 or EGBHEG_01455 or EGBHEG_02120 or EGBHEG_03285 or EGBHEG_11475 or EGBHEG_22150 or EGBHEG_23635 | -
Retinol:NAD+ oxidoreductase | NAD + Retinol <=> H+ + NADH + Retinal | cytosol | 1.1.1.1 | EGBHEG_02120 or EGBHEG_22150 or EGBHEG_23635 | -
Propane-1,3-diol:NAD+ 1-oxidoreductase | H+ + NADH + Propanal <=> NAD + Optal | cytosol | 1.1.1.1 | EGBHEG_02120 or EGBHEG_09470 or EGBHEG_12345 or EGBHEG_22150 or EGBHEG_23635 | -
Phenylethylalcohol:NAD+ oxidoreductase | NAD + 2-phenylethanol <=> H+ + NADH + alpha-Tolualdehyde | cytosol | 1.1.1.1 | EGBHEG_02120 or EGBHEG_22150 or EGBHEG_23635 | -
4-Hydroxyphenylethanol:NAD+ oxidoreductase | NAD + Tyrosol <=> H+ + NADH + 4-Hydroxyphenylacetaldehyde | cytosol | 1.1.1.1 | EGBHEG_02120 or EGBHEG_22150 or EGBHEG_23635 | -
rxn03282 | NAD + 5beta-Cholestane-3alpha,7alpha,26-triol <=> H+ + NADH + 3alpha,7alpha-Dihydroxy-5beta-cholestan-26-al | cytosol | 1.1.1.1 | EGBHEG_02120 or EGBHEG_22150 or EGBHEG_23635 | -
3,4-Dihydroxyphenylethyleneglycol:NAD+ oxidoreductase | NAD + 3,4-Dihydroxyphenylethyleneglycol <=> H+ + NADH + 3,4-Dihydroxymandelaldehyde | cytosol | 1.1.1.1 | EGBHEG_02120 or EGBHEG_22150 or EGBHEG_23635 | -
3-Methylbutanol:NAD(P) oxidoreductase | NAD + Isoamyl alcohol <=> H+ + NADH + 3-Methylbutanal | cytosol | 1.1.1.1 | EGBHEG_02120 or EGBHEG_22150 or EGBHEG_23635 | -
1-hydroxymethylnaphthalene:NAD+ oxidoreductase | NAD + 1-Naphthalenemethanol <=> H+ + NADH + 1-Naphthaldehyde | cytosol | 1.1.1.1 | EGBHEG_02120 or EGBHEG_22150 or EGBHEG_23635 | -
(2-naphthyl)methanol:NAD+ oxidoreductase | NAD + (2-Naphthyl)methanol <=> H+ + NADH + 2-Naphthaldehyde | cytosol | 1.1.1.1 | EGBHEG_02120 or EGBHEG_22150 or EGBHEG_23635 | -
Trichloroethanol:NAD+ oxidoreductase | H+ + NADH + Chloral hydrate => H2O + NAD + Trichloroethanol | cytosol | 1.1.1.1 | EGBHEG_02120 or EGBHEG_22150 or EGBHEG_23635 | -
alcophosphamide:NAD+ oxidoreductase | H+ + NADH + Aldophosphamide <=> NAD + Alcophosphamide | cytosol | 1.1.1.1 | EGBHEG_02120 or EGBHEG_22150 or EGBHEG_23635 | -
2-phenyl-1,3-propanediol monocarbamate:NAD+ oxidoreductase | NAD + 2-Phenyl-1,3-propanediol monocarbamate <=> H+ + NADH + 3-Carbamoyl-2-phenylpropionaldehyde | cytosol | 1.1.1.1 | EGBHEG_02120 or EGBHEG_22150 or EGBHEG_23635 | -
4-hydroxy-5-phenyltetrahydro-1,3-oxazin-2-one:NAD+ oxidoreductase | NAD + 4-Hydroxy-5-phenyltetrahydro-1,3-oxazin-2-one <=> H+ + NADH + 5-Phenyl-1,3-oxazinane-2,4-dione | cytosol | 1.1.1.1 | EGBHEG_02120 or EGBHEG_22150 or EGBHEG_23635 | -
trans-3-Chloro-2-propene-1-ol:NAD+ oxidoreductase | NAD + trans-3-Chloro-2-propene-1-ol <=> H+ + NADH + 3-Chloroallyl aldehyde | cytosol | 1.1.1.1 | EGBHEG_02120 or EGBHEG_22150 or EGBHEG_23635 | -
cis-3-Chloro-2-propene-1-ol:NAD+ oxidoreductase | NAD + cis-3-Chloro-2-propene-1-ol <=> H+ + NADH + cis-3-Chloroallyl aldehyde | cytosol | 1.1.1.1 | EGBHEG_02120 or EGBHEG_22150 or EGBHEG_23635 | -

Genes: EGBHEG_04425, EGBHEG_05630, EGBHEG_09930, EGBHEG_23935, EGBHEG_02120, EGBHEG_22150, EGBHEG_23635, EGBHEG_00935, EGBHEG_01455, EGBHEG_03285, EGBHEG_11475, EGBHEG_09470, EGBHEG_12345